One subsystem of FNED7-bin-7_model_KBase_model (celawson87/reverseEcology), a genome-scale metabolic model of an organism or community that the file does not name: 4 reactions and 4 genes.
The model file names no subsystems; reactions are grouped by the subsystem or pathway that their identifiers have in BiGG, VMH, KEGG or MetaCyc, so a group may be only a fragment of its pathway.

- 2-phospho-4--cytidine5-diphospho-2-C-methyl-D-erythritol ⇌ CMP + 2-C-methyl-D-erythritol2-4-cyclodiphosphate in the cytosol_0. 2 Phospho 4 cytidine 5 diphospho 2 C methyl D erythritol CMP lyase cyclizing (EC 4.6.1.12), encoded by FNED7-bin-7.genome.CDS.642.
- Isopentenyldiphosphate + DMAPP → PPi + H+ + Geranyldiphosphate in the cytosol_0. Dimethylallyl-diphosphate:isopentenyl-diphosphate (EC 2.5.1.1), encoded by FNED7-bin-7.genome.CDS.586 or FNED7-bin-7.genome.CDS.451.
- Isopentenyldiphosphate + Geranyldiphosphate → PPi + H+ + Farnesyldiphosphate in the cytosol_0. Geranyl-diphosphate:isopentenyl-diphosphate geranyltrans-transferase (EC 2.5.1.10), encoded by FNED7-bin-7.genome.CDS.451 or FNED7-bin-7.genome.CDS.586.
- Isopentenyldiphosphate + Farnesyldiphosphate → PPi + H+ + Geranylgeranyl diphosphate in the cytosol_0. trans trans Farnesyl diphosphate isopentenyl diphosphate farnesyltranstransferase (EC 2.5.1.29), encoded by ((FNED7-bin-7.genome.CDS.586 or FNED7-bin-7.genome.CDS.451)) or ((FNED7-bin-7.genome.CDS.449)).

Subsystem: Terpenoid backbone biosynthesis